One subsystem of Generic genome-scale metabolic model of Homo sapiens (QuantitativeBiology/ai-hackathon-humangem), a genome-scale metabolic model of Homo sapiens: 43 reactions and 69 genes.

reaction | equation | compartment | EC | gene rule | PMID
ethanol:NAD+ oxidoreductase | ethanol + NAD+ -> acetaldehyde + H+ + NADH | cytosol | 1.1.1.1, 1.1.1.71 | ADH6 or ADH1A or ADH7 or ADH1B or ADH5 or ADH4 or ADH1C | 10868354, 12491384, 12818203, 14674758, 15289102, 15299346, 15327949, 15682493, 15713978
Acetaldehyde:NADP+ oxidoreductase | acetaldehyde + H2O + NADP+ -> acetate + 2 H+ + NADPH | cytosol | 1.2.1.5 | ALDH3B1 or ALDH3A1 or ALDH3B2 | 16411662, 2060039, 7779080, 8155713, 8605195, 9228057
Acetate:CoA ligase (AMP-forming) | acetate + ATP + CoA -> acetyl-CoA + AMP + PPi | cytosol | 6.2.1.1 | ACSS2 | 10843999, 11150295, 2884217, 4737256, 5995
ATP:acetate adenylyltransferase | acetate + ATP + H+ -> acetyl adenylate + PPi | cytosol | 6.2.1.1 | ACSS2 | 10843999, 14086739, 238571, 2901103
acetyl adenylate:CoA acetyltransferase | acetyl adenylate + CoA -> acetyl-CoA + AMP + H+ | cytosol | 6.2.1.1 | ACSS2 | 10843999, 14086739, 238571, 2901103
Ethanol:NADP+ oxidoreductase | ethanol + NADP+ -> acetaldehyde + H+ + NADPH | cytosol | 1.1.1.2 | AKR1A1 | -
(S)-Lactate:NAD+ oxidoreductase | H+ + NADH + pyruvate <-> L-lactate + NAD+ | peroxisome | 1.1.1.27 | LDHB or LDHA | 12042361, 17045662, 7449128, 9927705, 25247702
sedoheptulose 1,7-bisphosphate D-glyceraldehyde-3-phosphate-lyase | DHAP + erythrose-4-phosphate -> sedoheptulose-1,7-bisphosphate | cytosol | 4.1.2.13 | ALDOC or ALDOB | 10214945, 2198022, 4052378, 4084320, 6952783
2-Oxopropanal:NADP+ oxidoreductase | H2O + methylglyoxal + NADP+ -> 2 H+ + NADPH + pyruvate | cytosol | 1.2.1.49 | - | 20958, 4383524, 4391087, 6014, 7107625, 7107626, 7144586, 7763257, 7993370
(S)-Lactate:NAD+ oxidoreductase | H+ + NADH + pyruvate <-> L-lactate + NAD+ | cytosol | 1.1.1.27 | LDHB or LDHA or LDHC or LDHAL6A or LDHAL6B | 12042361, 17045662, 7449128, 9927705
2-phospho-D-glycerate hydro-lyase (phosphoenolpyruvate-forming) | 2-phospho-D-glycerate <-> H2O + PEP | cytosol | 4.2.1.11 | ENO1 or ENO3 or ENO2 | 3536714, 7357031
ATP:pyruvate 2-O-phosphotransferase | ADP + H+ + PEP -> ATP + pyruvate | cytosol | 2.7.1.40 | PKM or PKLR | 1009117, 7154942
D-phosphoglycerate 2,3-phosphomutase | 2-phospho-D-glycerate <-> 3-phospho-D-glycerate | cytosol | 5.4.2.11 | PGAM2 or PGAM1 or BPGM or PGAM4 | 2840859, 6322090, 9688259
ATP:3-phospho-D-glycerate 1-phosphotransferase | 1,3-bisphospho-D-glycerate + ADP <-> 3-phospho-D-glycerate + ATP | cytosol | 2.7.2.3 | CRISP3 or PGK1 or PGK2 | 367367, 4203909
3-Phospho-D-glyceroyl phosphate phosphohydrolase | 1,3-bisphospho-D-glycerate + H2O -> 3-phospho-D-glycerate + H+ + Pi | cytosol | 3.6.1.7 | ACYP1 or ACYP2 | -
3-phospho-D-glycerate 1,2-phosphomutase | 1,3-bisphospho-D-glycerate -> 2,3-bisphospho-D-glycerate + H+ | cytosol | 5.4.2.11, 5.4.2.4 | PGAM2 or PGAM1 or BPGM or PGAM4 | -
2,3-bisphospho-D-glycerate 2-phosphohydrolase | 2,3-bisphospho-D-glycerate + H2O -> 3-phospho-D-glycerate + Pi | cytosol | 3.6.1.7 | ACYP1 or ACYP2 | -
D-glyceraldehyde-3-phosphate:NAD+ oxidoreductase (phosphorylating) | 1,3-bisphospho-D-glycerate + H+ + NADH <-> D-glyceraldehyde 3-phosphate + NAD+ + Pi | cytosol | 1.2.1.12 | GAPDHS or GAPDH | 12027953, 14993695, 3370218, 7144574
fructose-bisphosphate aldolase (DHAP) | DHAP + D-glyceraldehyde 3-phosphate <-> fructose-1,6-bisphosphate | cytosol | 4.1.2.13 | ALDOC or ALDOB or ALDOA | 10641038, 10797566, 12417303, 12676688, 1392515, 2752067
D-Fructose-1,6-bisphosphate 1-phosphohydrolase | fructose-1,6-bisphosphate + H2O -> fructose-6-phosphate + Pi | cytosol | 3.1.3.11 | FBP2 or FBP1 | 15295071, 214743, 3032541
UTP:D-fructose-6-phosphate 1-phosphotransferase | fructose-6-phosphate + UTP -> fructose-1,6-bisphosphate + H+ + UDP | cytosol | 2.7.1.11 | PFKP or PFKL or PFKM | 11945275, 4276999
ATP:D-fructose-6-phosphate 1-phosphotransferase | ATP + fructose-6-phosphate -> ADP + fructose-1,6-bisphosphate + H+ | cytosol | 2.7.1.11 | PFKP or PFKL or PFKM | 12049998, 5667967
D-glucose-6-phosphate aldose-ketose-isomerase | fructose-6-phosphate <-> glucose-6-phosphate | cytosol | 5.3.1.9 | GPI | 2272676, 2843500
alpha-D-glucose 1,6-phosphomutase | glucose-1-phosphate <-> glucose-6-phosphate | cytosol | 5.4.2.2, 5.4.2.5, 5.4.2.6 | PGM1 or PGM2 | 600270
D-glyceraldehyde-3-phosphate aldose-ketose-isomerase | DHAP <-> D-glyceraldehyde 3-phosphate | cytosol | 5.3.1.1 | TPI1 | 1168838, 15262334, 15522269, 1959537, 2339591
Acetaldehyde:NAD+ oxidoreductase | acetaldehyde + H2O + NAD+ -> acetate + 2 H+ + NADH | mitochondria | 1.2.1.3 | ALDH3A2 or ALDH2 or ALDH1B1 or ALDH9A1 or ALDH7A1 | -
Acetate:CoA ligase (AMP-forming) | acetate + ATP + CoA -> acetyl-CoA + AMP + PPi | mitochondria | 6.2.1.1 | ACSS3 or ACSS1 | 10843999, 11150295, 2884217, 4737256, 5995
catalase (ethanol) | ethanol + H2O2 -> acetaldehyde + 2 H2O | peroxisome | 1.11.1.6 | CAT | -
cytochrome P450 (ethanol) | ethanol + H+ + NADPH + O2 -> acetaldehyde + 2 H2O + NADP+ | cytosol | 1.14.14.1 | CYP2E1 | -
MAR20035 | alpha-D-glucose -> beta-D-glucose | nucleus | 5.1.3.3 | GALM | -
MAR20036 | alpha-D-glucose -> beta-D-glucose | cytosol | 5.1.3.3 | GALM | -
D-glucose 1-epimerase | beta-D-glucose <-> glucose | cytosol | 5.1.3.3 | GALM | -
ATP:D-glucose 6-phosphotransferase | ATP + glucose -> ADP + glucose-6-phosphate + H+ | cytosol | 2.7.1.1, 2.7.1.2, 2.7.1.147 | GCK or HKDC1 or HK1 or HK2 or HK3 | 16906315, 7061426, 7150652, 8717435
ADP:D-glucose 6-phosphotransferase | ADP + glucose -> AMP + glucose-6-phosphate + H+ | cytosol | 2.7.1.147 | ADPGK | -
MAR20037 | H2O + NADP+ + octanal -> 2 H+ + NADPH + octanoic acid | cytosol | 1.2.1.3, 1.2.1.5 | ALDH3B1 | -
MAR20040 | H2O + NADP+ + hexanal -> 2 H+ + hexanoic acid + NADPH | cytosol | 1.2.1.3, 1.2.1.5 | ALDH3B1 | -
MAR20041 | 4-hydroxy-2-nonenal + H2O + NADP+ -> 2 H+ + NADPH + (E)-4-hydroxynon-2-enoate | cytosol | 1.2.1.- | ALDH3B1 | -
MAR20042 | H2O + NADP+ + (2E)-octenal -> 2 H+ + NADPH + (2E)-octenoate | cytosol | 1.2.1.5 | ALDH3B1 | -
MAR20043 | H2O + NAD+ + (2E)-octenal -> 2 H+ + NADH + (2E)-octenoate | cytosol | 1.2.1.- | ALDH3B1 | -
MAR20069 | 2-(alpha-hydroxyethyl)thiamine-diphosphate + lipoamide -> S-acetyldihydrolipoamide + thiamin-PP | mitochondria | - | (PDHA1 and PDHB and DLAT) or (PDHA2 and PDHB and DLAT) | -
acetyl-CoA:enzyme N6-(dihydrolipoyl)lysine S-acetyltransferase | CoA + S-acetyldihydrolipoamide -> acetyl-CoA + dihydrolipoamide | mitochondria | 2.3.1.12 | PDHX and DLAT | 12108679, 14741190
D-Glucose-6-phosphate phosphohydrolase | glucose-6-phosphate + H2O -> glucose + Pi | endoplasmic reticulum | 3.1.3.9 | G6PC1 or G6PC3 or G6PC2 | 12101013, 12485600, 1662952, 6291517, 6321405, 6935637
glucose-6-phosphatase (carbamoyl-phosphate) | carbamoyl-phosphate + glucose -> CO2 + glucose-6-phosphate + NH3 | endoplasmic reticulum | 3.1.3.9 | G6PC2 | -

Subsystem: Glycolysis / Gluconeogenesis